Polyketide sugar unit biosynthesis - Streptomyces sp. MOE7
KEGG pathway stro00523
Organism: Streptomyces sp. MOE7 (Prokaryotes > Bacteria > Actinomycetota > Streptomyces)
Derived from the reference map by orthology, which does not show that the pathway is active here.
Class: Metabolism > Metabolism of terpenoids and polyketides

## dTDP-D-forosamine biosynthesis (module M00802, partly present)
(1) dTDP-4-oxo-6-deoxy-D-glucose => dTDP-3,4-dioxo-2,6-dideoxy-D-glucose. dTDP-4-oxo-6-deoxy-D-glucose <=> dTDP-3,4-dioxo-2,6-dideoxy-D-glucose + H2O (R05518, EC 4.2.1.159). Catalysed by dTDP-4-dehydro-6-deoxy-alpha-D-glucopyranose 2,3-dehydratase: STRMOE7_07500.
(2) dTDP-3,4-dioxo-2,6-dideoxy-D-glucose => dTDP-4-oxo-2,6-dideoxy-D-glucose. dTDP-3,4-dioxo-2,6-dideoxy-D-glucose + NADPH + H+ <=> dTDP-4-oxo-2,6-dideoxy-D-glucose + NADP+ (R05526, EC 1.1.1.384). Catalysed by dTDP-3,4-didehydro-2,6-dideoxy-alpha-D-glucose 3-reductase: STRMOE7_07495.
(3) dTDP-4-oxo-2,6-dideoxy-D-glucose => dTDP-4-oxo-2,3,6-trideoxy-D-glucose. dTDP-4-oxo-2,6-dideoxy-D-glucose + Reduced ferredoxin + H+ <=> dTDP-4-oxo-2,3,6-trideoxy-D-glucose + H2O + Oxidized ferredoxin (R08930, EC 4.2.1.164). Catalysed by dTDP-4-dehydro-2,6-dideoxy-D-glucose 3-dehydratase: STRMOE7_07485.
(4) dTDP-4-oxo-2,3,6-trideoxy-D-glucose => dTDP-4-amino-2,3,4,6-tetradeoxy-D-glucose. Reaction R08931. No gene is listed for this step.
(5) dTDP-4-amino-2,3,4,6-tetradeoxy-D-glucose => dTDP-D-forosamine. Reaction R08932. No gene is listed for this step.

## dTDP-L-Rha biosynthesis, Glc-1P => dTDP-L-Rha (module M00793, partly present)
(1) D-Glucose 1-phosphate => dTDP-glucose. dTTP + D-Glucose 1-phosphate <=> Diphosphate + dTDP-glucose (R02328, EC 2.7.7.24). Catalysed by glucose-1-phosphate thymidylyltransferase: STRMOE7_07550.
(2) dTDP-glucose => dTDP-4-oxo-6-deoxy-D-glucose. dTDP-glucose <=> dTDP-4-oxo-6-deoxy-D-glucose + H2O (R06513, EC 4.2.1.46). Catalysed by dTDP-glucose 4,6-dehydratase: STRMOE7_07545.
(3) dTDP-4-oxo-6-deoxy-D-glucose <=> dTDP-4-dehydro-beta-L-rhamnose (R06514, EC 5.1.3.13). Catalysed by dTDP-4-dehydrorhamnose 3,5-epimerase: STRMOE7_01640.
(4) dTDP-4-dehydro-beta-L-rhamnose => dTDP-L-rhamnose. Reaction R02777. No gene is listed for this step.

## Further reactions
- dTDP-6-deoxy-beta-L-talose <=> dTDP-L-rhamnose (R10279, EC 5.1.3.25). Catalysed by dTDP-L-rhamnose 4-epimerase: STRMOE7_01995.

## Compounds on the reference map, across all species
D-Glucose 1-phosphate; dTDP-4-dehydro-beta-L-rhamnose; dTDP-glucose; dTDP-6-deoxy-beta-L-talose; dTDP-L-rhamnose; dTDP-4-amino-4,6-dideoxy-D-glucose; dTDP-D-glucuronate; dTDP-3,4-dioxo-2,6-dideoxy-D-glucose; dTDP-D-fucose; dTDP-4-dimethylamino-4,6-dideoxy-5-C-methyl-D-allose; dTDP-4-oxo-5-C-methyl-L-rhamnose; dTDP-4-amino-4,6-dideoxy-5-C-methyl-D-allose; dTDP-4-oxo-6-deoxy-D-glucose; dTDP-3-oxo-6-deoxy-D-glucose; dTDP-3-oxo-4,6-dideoxy-D-glucose; dTDP-3-amino-3,4,6-trideoxy-D-glucose; dTDP-D-desosamine; dTDP-6-deoxy-D-allose; dTDP-3-methyl-4-oxo-2,6-dideoxy-L-allose; dTDP-L-mycarose; Maltol; dTDP-L-megosamine; dTDP-L-olivose; dTDP-L-oleandrose; dTDP-4-oxo-2,6-dideoxy-D-glucose; dTDP-3-amino-3,6-dideoxy-D-glucose; dTDP-4-oxo-6-deoxy-D-allose; dTDP-4-oxo-2,6-dideoxy-L-mannose; dTDP-4-oxo-2,6-dideoxy-D-allose; dTDP-D-mycaminose; dTDP-3-amino-2,3,6-trideoxy-4-keto-D-glucose; dTDP-5-dimethyl-L-lyxose; dTDP-3-oxo-2,6-dideoxy-D-glucose; dTDP-2,6-dideoxy-D-kanosamine; dTDP-D-angolosamine; dTDP-4-oxo-2,3,6-trideoxy-D-glucose; dTDP-4-amino-2,3,4,6-tetradeoxy-D-glucose; dTDP-D-forosamine; dTDP-3-methyl-4-oxo-2,6-dideoxy-D-glucose; dTDP-3-amino-3,6-dideoxy-alpha-D-galactopyranose; dTDP-3-dimethylamino-3,6-dideoxy-alpha-D-galactopyranose; dTDP-3-dehydro-6-deoxy-alpha-D-galactopyranose; dTDP-3-acetamido-3,6-dideoxy-alpha-D-galactopyranose; dTDP-alpha-D-fucofuranose; dTDP-3-O-methyl-4-oxo-2,6-dideoxy-L-mannose; dTDP-3-N,N-dimethylamino-2,3,6-trideoxy-4-keto-D-glucose; dTDP-3-N,N-dimethylamino-4-oxo-2,3,6-trideoxy-L-allose; dTDP-4-hydroxyamino-4,6-dideoxy-alpha-D-glucose; dTDP-4-deoxy-4-thio-alpha-D-digitoxose; dTDP-3-O-methyl-beta-L-rhamnose; dTDP-4-oxo-alpha-D-xylose; dTDP-4-oxo-2-deoxy-alpha-D-pentos-2-ene; dTDP-4-oxo-2-deoxy-beta-L-xylose; dTDP-4-amino-2,4-dideoxy-beta-L-xylose; dTDP-4-methylamino-2,4-dideoxy-beta-L-xylose; dTDP-4-ethylamino-3-O-methyl-2,4-dideoxy-L-threo-pentopyranose; dTDP-3-methyl-4-oxo-alpha-D-ribopyranose; dTDP-madurosamine

## Related pathways
- Novobiocin biosynthesis; Amino sugar and nucleotide sugar metabolism; Streptomycin biosynthesis; Biosynthesis of enediyne antibiotics
